One subsystem of 867914.5 (emmamglass/PATHGENN), a genome-scale metabolic model of Staphylococcus aureus LAC: 3 reactions and 2 genes.
The model file names no subsystems; reactions are grouped by the subsystem or pathway that their identifiers have in BiGG, VMH, KEGG or MetaCyc, so a group may be only a fragment of its pathway.
Identifiers like sax:USA300HOU_0216 are KEGG genes, often of other species, which seem to stand in for this genome's matching genes.

1. (5-Glutamyl)-peptide:amino-acid 5-glutamyltransferase, EC 2.3.2.2
   L-3-Cyanoalanine + L-Glutamate ⇌ gamma-Glutamyl-beta-cyanoalanine + H2O  (cytosol)
   Genes: sax:USA300HOU_0216

2. (R)-Prunasin beta-D-glucohydrolase, EC 3.2.1.118
   H2O + (R)-Prunasin ⇌ Mandelonitrile + ALPHA-D-GLUCOSE  (cytosol)
   Genes: mfol:DXT68_14260

3. amygdalin beta-glucosidase, EC 3.2.1.117
   (R)-Prunasin + ALPHA-D-GLUCOSE ⇌ (R)-Amygdalin + H2O  (cytosol)
   Genes: mfol:DXT68_14260

Subsystem: Cyanoamino acid metabolism